One subsystem of AGORA2 Moraxella catarrhalis 25240, a genome-scale metabolic model of Moraxella catarrhalis 25240, version 2.01: 14 reactions and 8 genes.
Reactions are grouped by the subsystem they have in other AGORA2 strains.

- Glyceraldehyde 3-phosphate + H+ + Pyruvate → CO2 + 1-deoxy-D-xylulose 5-phosphate in the cytoplasm. 1-deoxy-D-xylulose 5-phosphate synthase (EC 4.1.3.37), encoded by Moraxella_catarrhalis_25240__.RAST.CDS.576. MetaNetX MNXR55306.
- 1-deoxy-D-xylulose 5-phosphate + H+ + NADPH ⇌ 2-C-methyl-D-erythritol 4-phosphate + NADP+ in the cytoplasm. 1-deoxy-D-xylulose reductoisomerase, reversible (EC 1.1.1.267), encoded by Moraxella_catarrhalis_25240__.RAST.CDS.1539. MetaNetX MNXR1818.
- 2-C-methyl-D-erythritol 4-phosphate + CTP + H+ → 4-(cytidine 5-diphospho)-2-C-methyl-D-erythritol + Diphosphate in the cytoplasm. 2-C-methyl-D-erythritol 4-phosphate cytidylyltransferase (EC 2.7.7.60), encoded by Moraxella_catarrhalis_25240__.RAST.CDS.670. MetaNetX MNXR69431.
- 4-(cytidine 5-diphospho)-2-C-methyl-D-erythritol + ATP → 2-phospho-4-(cytidine 5-diphospho)-2-C-methyl-D-erythritol + ADP + H+ in the cytoplasm. 4-(cytidine 5-diphospho)-2-C-methyl-D-erythritol kinase (EC 2.7.1.148), encoded by Moraxella_catarrhalis_25240__.RAST.CDS.1894. MetaNetX MNXR1102.
- 2-phospho-4-(cytidine 5-diphospho)-2-C-methyl-D-erythritol → 2-C-methyl-D-erythritol 2,4-cyclodiphosphate + CMP in the cytoplasm. 2-C-methyl-D-erythritol 2,4-cyclodiphosphate synthase (EC 4.6.1.12), encoded by Moraxella_catarrhalis_25240__.RAST.CDS.1476. MetaNetX MNXR3474.
- 2-C-methyl-D-erythritol 2,4-cyclodiphosphate + NADH → 1-hydroxy-2-methyl-2-(E)-butenyl 4-diphosphate + H2O + NAD+ in the cytoplasm. 2C-methyl-D-erythritol 2,4 cyclodiphosphate dehydratase (EC 1.17.7.1), encoded by Moraxella_catarrhalis_25240__.RAST.CDS.815. MetaNetX MNXR55700.
- 1-hydroxy-2-methyl-2-(E)-butenyl 4-diphosphate + H+ + NADH → Dimethylallyl diphosphate + H2O + NAD+ in the cytoplasm. 1-hydroxy-2-methyl-2-(E)-butenyl 4-diphosphate reductase (dmpp) (EC 1.17.1.2), encoded by Moraxella_catarrhalis_25240__.RAST.CDS.1724. MetaNetX MNXR68731.
- 1-hydroxy-2-methyl-2-(E)-butenyl 4-diphosphate + H+ + NADPH ⇌ Dimethylallyl diphosphate + H2O + NADP+ in the cytoplasm. 4-hydroxy-3-methylbut-2-enyl diphosphate reductase (NADP), reversible (EC 1.17.1.2), encoded by Moraxella_catarrhalis_25240__.RAST.CDS.1724. MetaNetX MNXR71767.
- 1-hydroxy-2-methyl-2-(E)-butenyl 4-diphosphate + H+ + NADH → H2O + Isopentenyl diphosphate + NAD+ in the cytoplasm. 1-hydroxy-2-methyl-2-(E)-butenyl 4-diphosphate reductase (ipdp) (EC 1.17.1.2), encoded by Moraxella_catarrhalis_25240__.RAST.CDS.1724. MetaNetX MNXR55660.
- all-trans-Heptaprenyl diphosphate + Isopentenyl diphosphate → all-trans-Octaprenyl diphosphate + Diphosphate in the cytoplasm. all-trans-Heptaprenyltransferase (EC 2.5.1.90), no gene assigned. MetaNetX MNXR74518.
- all-trans-Hexaprenyl diphosphate + Isopentenyl diphosphate → all-trans-Heptaprenyl diphosphate + Diphosphate in the cytoplasm. trans-hexaprenyltranstransferase (EC 2.5.1.30), no gene assigned. MetaNetX MNXR69238.
- Farnesyl diphosphate + 3 Isopentenyl diphosphate → all-trans-Hexaprenyl diphosphate + 3 Diphosphate in the cytoplasm. Hexaprenyl-pyrophosphate-synthase (EC 2.5.1.83), no gene assigned. MetaNetX MNXR57406.
- 1-hydroxy-2-methyl-2-(E)-butenyl 4-diphosphate + H+ + NADPH → H2O + Isopentenyl diphosphate + NADP+ in the cytoplasm. isopentenyl-diphosphateNAD(P)+ oxidoreductase (EC 1.17.1.2), encoded by Moraxella_catarrhalis_25240__.RAST.CDS.1724. MetaNetX MNXR57060.
- 4-hydroxybenzoate + all-trans-Nonaprenyl diphosphate; solanesyl diphosphate ⇌ Nonaprenyl-4-hydroxybenzoate + Diphosphate in the cytoplasm. solanesyl-diphosphate:4-hydroxybenzoate nonaprenyltransferase, encoded by Moraxella_catarrhalis_25240__.RAST.CDS.648.

Subsystem: Terpenoid backbone biosynthesis